Nitrogen metabolism in Halothece sp. (strain PCC 7418)
Subsystem of Path2Models BMID000000142266, a genome-scale metabolic model of Halothece sp. (strain PCC 7418). It holds 13 reactions and 16 genes.
The model assigns no subsystems; reactions are grouped by the KEGG pathway of their KEGG reaction, so a group may be only a fragment of its pathway. Arrows are two-way because the pipeline did not curate directions.

- H(+) + L-glutamine zwitterion + ADP + phosphate <=> NH4(+) + ATP + L-glutamate in the intracellular. L-Glutamate:ammonia ligase (ADP-forming) (EC 6.3.1.2), encoded by PCC7418_0399 or PCC7418_2491 or PCC7418_3032.
- H(+) + 2-oxoglutarate + L-glutamine zwitterion + NADPH <=> NADP(+) + 2 L-glutamate in the intracellular. L-Glutamate:NADP+ oxidoreductase (transaminating) (EC 1.4.1.13), encoded by PCC7418_1265 or PCC7418_1739 or PCC7418_2229 or PCC7418_0101 or PCC7418_0108.
- H(+) + NADH(2-) + 2-oxoglutarate + L-glutamine zwitterion <=> NAD(+) + 2 L-glutamate in the intracellular. L-glutamate:NAD+ oxidoreductase (transaminating) (EC 1.4.1.14), encoded by PCC7418_1265 or PCC7418_1739 or PCC7418_2229 or PCC7418_0101 or PCC7418_0108.
- H2O + NADP(+) + L-glutamate <=> H(+) + NH4(+) + 2-oxoglutarate + NADPH in the intracellular. L-Glutamate:NADP+ oxidoreductase (deaminating) (EC 1.4.1.13, 1.4.1.2, 1.4.1.3, 1.4.1.4), encoded by PCC7418_2229 or PCC7418_1265 or PCC7418_1739.
- H2O + NAD(+) + L-glutamate <=> H(+) + NADH(2-) + NH4(+) + 2-oxoglutarate in the intracellular. L-glutamate:NAD+ oxidoreductase (deaminating) (EC 1.4.1.2, 1.4.1.3, 1.4.1.4), encoded by PCC7418_2229 or PCC7418_1265 or PCC7418_1739.
- H(+) + NADH(2-) + nitrate <=> nitrite + H2O + NAD(+) in the intracellular. nitrite:NAD+ oxidoreductase (EC 1.17.3.2, 1.7.1.1, 1.7.1.2), encoded by PCC7418_2411.
- nitrite + 2 oxidized ferredoxin + H2O <=> 2 reduced ferredoxin + nitrate in the intracellular. nitrite:ferredoxin oxidoreductase (EC 1.7.7.2), encoded by PCC7418_2411.
- 8 H(+) + 8 reduced ferredoxin + 16 H2O + 16 ATP + dinitrogen <=> 2 NH4(+) + 8 oxidized ferredoxin + 16 ADP + 16 phosphate + H2 in the intracellular. reduced ferredoxin:dinitrogen oxidoreductase (ATP-hydrolysing) (EC 1.18.6.1), encoded by PCC7418_1785 or PCC7418_1786 or PCC7418_1787 or PCC7418_1794 or PCC7418_3586.
- formamide + H2O <=> NH4(+) + formate in the intracellular. Formamide amidohydrolase (EC 3.5.1.49), encoded by PCC7418_1625.
- H2O + ATP + 6 a reduced flavodoxin + dinitrogen <=> 2 NH4(+) + 6 an oxidized flavodoxin + ADP + phosphate in the intracellular. Reduced flavodoxin:dinitrogen oxidoreductase (ATP-hydrolysing) (EC 1.19.6.1), encoded by PCC7418_3586 or PCC7418_1785 or PCC7418_1786 or PCC7418_1787 or PCC7418_1794.
- H(+) + nitrate + NADPH <=> nitrite + H2O + NADP(+) in the intracellular. nitrite:NADP+ oxidoreductase (EC 1.7.1.1, 1.7.1.2, 1.7.1.3), encoded by PCC7418_2411.
- nitrite + H2O + an oxidized electron acceptor <=> nitrate + AH2 in the intracellular. nitrite:acceptor oxidoreductase (EC 1.7.99.4), encoded by PCC7418_2411.
- H(+) + CO(2) + carbamate <=> H(+) + isocyanic acid + bicarbonate in the intracellular. Cyanate C-N-lyase (EC 4.2.1.104), encoded by PCC7418_0555.

Genes: PCC7418_1265, PCC7418_1739, PCC7418_2229, PCC7418_0101, PCC7418_0108, PCC7418_0399, PCC7418_2491, PCC7418_3032, PCC7418_1625, PCC7418_2411, PCC7418_1785, PCC7418_1786, PCC7418_1787, PCC7418_1794, PCC7418_3586, PCC7418_0555